# Bacterial chemotaxis - Bradyrhizobium sp. BF49
KEGG pathway brad02030
Organism: Bradyrhizobium sp. BF49 (Prokaryotes > Bacteria > Alphaproteobacteria > Bradyrhizobium)
Projected from a reference pathway through KEGG orthologs, so not all of it need apply to this organism.
Class: Cellular Processes > Cell motility

## Interactions and regulation (reference wiring, genes placed by orthology)
  BF49_0454 [cheA]/BF49_2743 [cheA] activates BF49_0456 [cheY]/BF49_2741 [cheY]/BF49_3018 [cheY] and BF49_2740 [cheB]/BF49_6380 [cheB]/BF49_6381 [cheBR] by phosphorylation.
  BF49_2740 [cheB]/BF49_6380 [cheB]/BF49_6381 [cheBR] activates and inhibits BF49_0358 [mcp] group (BF49_0358 [mcp], BF49_0512 [mcp], BF49_0513 [mcp], BF49_0514 [mcp], BF49_0732 [mcp], BF49_0854 [mcp], BF49_1699 [mcp], BF49_1716 [mcp], BF49_1760 [mcp], BF49_2238 [mcp], BF49_2239 [mcp], BF49_2240 [mcp], BF49_2241 [mcp], BF49_2286 [mcp], BF49_2832 [mcp], BF49_3437 [mcp], BF49_3807 [mcp], BF49_3909 [mcp], BF49_3933 [mcp], BF49_4035 [mcp], BF49_4248 [mcp], BF49_4313 [mcp], BF49_4314 [mcp], BF49_4360 [mcp], BF49_4368 [mcp], BF49_4460 [mcp], BF49_5452 [mcp], BF49_6317 [mcp], BF49_7257 [mcp], BF49_7263 [mcp]) and BF49_1759 [aer] by demethylation.
  BF49_1759 [aer] activates the complex of BF49_0455 [cheW]/BF49_2742 [cheW] + BF49_0454 [cheA]/BF49_2743 [cheA].
  BF49_0358 [mcp] group activates the complex of BF49_0455 [cheW]/BF49_2742 [cheW] + BF49_0454 [cheA]/BF49_2743 [cheA].
  BF49_0456 [cheY]/BF49_2741 [cheY]/BF49_3018 [cheY] acts indirectly on the complex of BF49_4502 [fliN]/BF49_4790 [fliN]/BF49_6371 [fliN] + BF49_4788 [fliM]/BF49_5818 [fliM] + BF49_4504 [fliG]/BF49_4791 [fliG].
  The complex of BF49_4502 [fliN]/BF49_4790 [fliN]/BF49_6371 [fliN] + BF49_4788 [fliM]/BF49_5818 [fliM] + BF49_4504 [fliG]/BF49_4791 [fliG] acts indirectly on the complex of BF49_1250 [motA]/BF49_4787 [motA] + BF49_1249 [motB]/BF49_4811 [motB].
  BF49_0457 [cheR]/BF49_2739 [cheR]/BF49_6381 [cheBR] activates and inhibits BF49_0358 [mcp] group and BF49_1759 [aer] by methylation.
  BF49_3063 [cheZ] inhibits BF49_0456 [cheY]/BF49_2741 [cheY]/BF49_3018 [cheY] by dephosphorylation.
  BF49_4502 [fliN]/BF49_4790 [fliN]/BF49_6371 [fliN] inhibits BF49_0456 [cheY]/BF49_2741 [cheY]/BF49_3018 [cheY] by dephosphorylation.
  D-Ribose activates BF49_1317 [rbsB] group (BF49_1317 [rbsB], BF49_1398 [rbsB], BF49_1995 [rbsB], BF49_2019 [rbsB], BF49_3901 [rbsB], BF49_6677 [rbsB]).

## Genes
  BF49_0358: Methylaccepting chemotaxis protein [K03406]
  BF49_0512: Methylaccepting chemotaxis protein [K03406]
  BF49_0513: Methylaccepting chemotaxis protein [K03406]
  BF49_0514: Methylaccepting chemotaxis protein [K03406]
  BF49_0732: putative methylaccepting chemotaxis protein [K03406]
  BF49_0854: Bll0096 protein [K03406]
  BF49_1699: Methylaccepting chemotaxis protein [K03406]
  BF49_1716: Methylaccepting chemotaxis protein [K03406]
  BF49_1760: Aerotaxis sensor receptor protein [K03406]
  BF49_2238: blr2548 putative chemotaxis protein [K03406]
  BF49_2239: blr2546 putative chemotaxis protein [K03406]
  BF49_2240: Aerotaxis sensor receptor protein [K03406]
  BF49_2241: blr2546 putative chemotaxis protein [K03406]
  BF49_2286: Aerotaxis sensor receptor protein [K03406]
  BF49_2832: Methylaccepting chemotaxis protein [K03406]
  BF49_3437: FIG00442276 hypothetical protein [K03406]
  BF49_3807: methylaccepting chemotaxis sensory transducer [K03406]
  BF49_3909: Aerotaxis sensor receptor protein [K03406]
  BF49_3933: methylaccepting chemotaxis sensory transducer [K03406]
  BF49_4035: Bll0096 protein [K03406]
  BF49_4248: FIG00444203 hypothetical protein [K03406]
  BF49_4313: Methylaccepting chemotaxis protein [K03406]
  BF49_4314: bll1533 putative methyl accepting chemotaxis protein [K03406]
  BF49_4360: blr2548 putative chemotaxis protein [K03406]
  BF49_4368: Methylaccepting chemotaxis protein [K03406]
  BF49_4460: Bll7062 protein [K03406]
  BF49_5452: Methylaccepting chemotaxis receptorsensory transducer precursor [K03406]
  BF49_6317: putative methylaccepting chemotaxis protein [K03406]
  BF49_7257: Methylaccepting chemotaxis protein [K03406]
  BF49_7263: Methylaccepting chemotaxis protein [K03406]
  BF49_1759: Aerotaxis sensor receptor protein [K03776]
  BF49_1317: Ribose ABC transporter periplasmic ribosebinding protein RbsB TC 3A121 [K10439]
  BF49_1398: ABC transporter sugarbinding protein [K10439]
  BF49_1995: Xylose ABC transporter periplasmic xylosebinding protein XylF [K10439]
  BF49_2019: Xylose ABC transporter periplasmic xylosebinding protein XylF [K10439]
  BF49_3901: ABC transporter sugarbinding protein [K10439]
  BF49_6677: ABC transporter substratebinding protein [K10439]
  BF49_0454: Signal transduction histidine kinase CheA EC 273 [K03407; EC 2.7.13.3]
  BF49_2743: Signal transduction histidine kinase CheA EC 273 [K03407; EC 2.7.13.3]
  BF49_0455: Positive regulator of CheA protein activity CheW [K03408]
  BF49_2742: Positive regulator of CheA protein activity CheW [K03408]
  BF49_0456: Chemotaxis regulator transmits chemoreceptor signals to flagelllar motor components CheY [K03413]
  BF49_2741: Chemotaxis regulator transmits chemoreceptor signals to flagelllar motor components CheY [K03413]
  BF49_3018: Chemotaxis regulator transmits chemoreceptor signals to flagelllar motor components CheY [K03413]
  BF49_3063: FIG00441725 hypothetical protein [K03414]
  BF49_2740: Chemotaxis response regulator proteinglutamate methylesterase CheB EC 31161 [K03412; EC 3.1.1.61, 3.5.1.44]
  BF49_6380: proteinglutamate methylesterase [K03412; EC 3.1.1.61, 3.5.1.44]
  BF49_6381: Chemotaxis protein methyltransferase CheR EC 21180 [K13924; EC 2.1.1.80, 3.1.1.61]
  BF49_0457: Chemotaxis protein methyltransferase CheR EC 21180 [K00575; EC 2.1.1.80]
  BF49_2739: Chemotaxis protein methyltransferase CheR EC 21180 [K00575; EC 2.1.1.80]
  BF49_4504: Flagellar motor switch protein FliG [K02410]
  BF49_4791: Flagellar motor switch protein FliG [K02410]
  BF49_4788: Flagellar motor switch protein FliM [K02416]
  BF49_5818: Flagellar motor switch protein FliM [K02416]
  BF49_4502: Flagellar motor switch protein FliN [K02417]
  BF49_4790: Flagellar motor switch protein FliN [K02417]
  BF49_6371: Flagellar motor switch protein FliN [K02417]
  BF49_1250: Flagellar motor rotation protein MotA [K02556]
  BF49_4787: Flagellar motor rotation protein MotA [K02556]
  BF49_1249: Flagellar motor rotation protein MotB [K02557]
  BF49_4811: Flagellar motor rotation protein MotB [K02557]
